One subsystem of Skeletal Muscle ['T1(81358)'] (ACabbia/tissueModels-distance), a genome-scale metabolic model of an organism or community that the file does not name: 10 reactions and 12 genes.
The model file names no subsystems; reactions are grouped by the subsystem or pathway that their identifiers have in BiGG, VMH, KEGG or MetaCyc, so a group may be only a fragment of its pathway.

1. phosphoribosylaminoimidazolecarboxamide formyltransferase, EC 2.1.2.3
   10-formyltetrahydrofolate(2-) + 5-amino-1-(5-phospho-D-ribosyl)imidazole-4-carboxamide(2-) <-> 5-formamido-1-(5-phospho-D-ribosyl)imidazole-4-carboxamide(2-) + (6S)-5,6,7,8-tetrahydrofolate(2-)  (cytoplasm)
   Genes: HGNC:794

2. IMP cyclohydrolase, EC 2.1.2.3, 3.5.4.10
   water + IMP(2-) <-> 5-formamido-1-(5-phospho-D-ribosyl)imidazole-4-carboxamide(2-)  (cytoplasm)
   Genes: HGNC:794

3. phosphoribosylglycinamide formyltransferase, EC 2.1.2.2
   10-formyltetrahydrofolate(2-) + N(1)-(5-phospho-D-ribosyl)glycinamide(1-) <-> N(2)-formyl-N(1)-(5-phospho-D-ribosyl)glycinamide(2-) + proton + (6S)-5,6,7,8-tetrahydrofolate(2-)  (cytoplasm)
   Genes: HGNC:4163

4. phosphoribosylformylglycinamidine synthase, EC 6.3.5.3
   ATP(4-) + N(2)-formyl-N(1)-(5-phospho-D-ribosyl)glycinamide(2-) + L-glutamine + water -> ADP(3-) + 2-formamido-N(1)-(5-O-phosphonato-D-ribosyl)acetamidine + L-glutamate(1-) + proton + hydrogenphosphate  (cytoplasm)
   Genes: HGNC:8863

5. phosphoribosylglycinamide synthase, EC 6.3.4.13
   ATP(4-) + glycine + 5-phospho-beta-D-ribosylaminium(1-) <-> ADP(3-) + N(1)-(5-phospho-D-ribosyl)glycinamide(1-) + proton + hydrogenphosphate  (cytoplasm)
   Genes: HGNC:4163

6. CTP synthase (glutamine), EC 6.3.4.2
   ATP(4-) + L-glutamine + water + UTP(4-) -> ADP(3-) + CTP(4-) + L-glutamate(1-) + 2 proton + hydrogenphosphate  (cytoplasm)
   Genes: HGNC:2519 or HGNC:2520

7. glutamine phosphoribosyldiphosphate amidotransferase, EC 2.4.2.14
   L-glutamine + water + 5-O-phosphonato-alpha-D-ribofuranosyl diphosphate(5-) -> L-glutamate(1-) + diphosphate(3-) + 5-phospho-beta-D-ribosylaminium(1-)  (cytoplasm)
   Genes: HGNC:9238

8. GMP reductase, EC 1.7.1.7
   GMP(2-) + 2 proton + NADPH(4-) -> IMP(2-) + NADP(3-) + ammonium  (cytoplasm)
   Genes: HGNC:4376 or HGNC:4377 or HGNC:4377 or HGNC:4377

9. adenylosuccinate synthase, EC 6.3.4.4
   L-aspartate(1-) + GTP(4-) + IMP(2-) -> N(6)-(1,2-dicarboxylatoethyl)-AMP(4-) + GDP(3-) + 2 proton + hydrogenphosphate  (cytoplasm)
   Genes: HGNC:20093 or HGNC:292

10. IMP dehydrogenase, EC 1.1.1.205
   water + IMP(2-) + NAD(1-) -> proton + NADH(2-) + 5'-xanthylate(2-)  (cytoplasm)
   Genes: HGNC:6052 or HGNC:6053

Subsystem: Purine and Pyrimidine Biosynthesis